One subsystem of Phenylobacterium-zucineum (paromita98/RECONSTRUCTION-OF-GENOME-SCALE-METABOLIC-MODEL), a genome-scale metabolic model of Phenylobacterium zucineum: 9 reactions and 5 genes.

1. 5-Methyltetrahydrofolate:L-homocysteine S-methyltransferase, EC 2.1.1.13
   Homocysteine + 5-Methyltetrahydrofolate → L-Methionine + Tetrahydrofolate  (cytosol)
   Genes: NC_011144_1_3040373_3036810

2. Formate:tetrahydrofolate ligase (ADP-forming), EC 6.3.4.3
   ATP + Formate + Tetrahydrofolate → ADP + Phosphate + 10-Formyltetrahydrofolate  (cytosol)

3. 10-Formyltetrahydrofolate amidohydrolase, EC 3.5.1.10
   H2O + 10-Formyltetrahydrofolate → H+ + Formate + Tetrahydrofolate  (cytosol)
   Genes: NC_011144_1_1222713_1221886 or NC_011144_1_2751207_2752034

4. 5,10-Methylenetetrahydrofolate:glycine hydroxymethyltransferase, EC 2.1.2.1
   H2O + Glycine + 5-10-Methylenetetrahydrofolate ⇌ L-Serine + Tetrahydrofolate  (cytosol)
   Genes: NC_011144_1_1880385_1879099

5. 5,10-methylenetetrahydromethanopterin:glycine hydroxymethyltransferase, EC 2.1.2.1
   L-Serine + H4MPT → H2O + Glycine + 5,10-Methylenetetrahydromethanopterin  (cytosol)
   Genes: NC_011144_1_1880385_1879099

6. 5,10-Methenyltetrahydrofolate 5-hydrolase(decyclizing), EC 3.5.4.9
   H2O + 5-10-Methenyltetrahydrofolate ⇌ H+ + 10-Formyltetrahydrofolate  (cytosol)
   Genes: NC_011144_1_2278064_2277186

7. 5,10-methylenetetrahydrofolate:NADP+ oxidoreductase, EC 1.5.1.5
   NADP + 5-10-Methylenetetrahydrofolate ⇌ NADPH + 5-10-Methenyltetrahydrofolate  (cytosol)
   Genes: NC_011144_1_2278064_2277186

8. 5-Formyltetrahydrofolate cyclo-ligase (ADP-forming), EC 6.3.3.2
   ATP + 5-Formyltetrahydrofolate → ADP + Phosphate + 5-10-Methenyltetrahydrofolate  (cytosol)

9. 5-methyltetrahydropteroyltri-L-glutamate:L-selenohomocysteine Se-methyltransferase, EC 2.1.1.13
   5-Methyltetrahydropteroyltri-L-glutamate + Selenohomocysteine ⇌ Tetrahydropteroyltri-L-glutamate + Selenomethionine  (cytosol)
   Genes: NC_011144_1_3040373_3036810

Subsystem: folate transformations I